One subsystem of AGORA2 Escherichia coli D9, a genome-scale metabolic model of Escherichia coli D9, version 2.01: 3 reactions and 1 gene.

1. a-galactosidase (melibiose), EC 3.2.1.22
   H2O + Melibiose => D-Galactose + D-glucose  (cytosol)
   Genes: SSJG_RS09520

2. a-galactosidase (stachyose), EC 3.2.1.22
   H2O + Stachyose <=> D-Galactose + Raffinose  (cytosol)
   Genes: SSJG_RS09520

3. Raffinose galactohydrolase, EC 3.2.1.22
   H2O + Raffinose => D-Galactose + Sucrose  (cytosol)
   Genes: SSJG_RS09520

Subsystem: Plant polysaccharide degradation